Cysteine and methionine metabolism in Lactococcus lactis subsp. cremoris (strain MG1363)
Subsystem of Path2Models BMID000000141511, a genome-scale metabolic model of Lactococcus lactis subsp. cremoris (strain MG1363). It holds 26 reactions and 20 genes.
The model assigns no subsystems; reactions are grouped by the KEGG pathway of their KEGG reaction, so a group may be only a fragment of its pathway. Arrows are two-way because the pipeline did not curate directions.

reaction | equation | compartment | EC | gene rule | PMID
MNXR861_i: ATP:L-aspartate 4-phosphotransferase | ATP + L-aspartate(1-) <-> 4-phosphonato-L-aspartic acid(2-) + ADP | intracellular | 2.7.2.4 | llmg_1820 | -
MNXR832_i: L-Aspartate-4-semialdehyde:NADP+ oxidoreductase (phosphorylating) | H(+) + 4-phosphonato-L-aspartic acid(2-) + NADPH <-> L-aspartate 4-semialdehyde + NADP(+) + phosphate | intracellular | 1.2.1.11 | llmg_0871 | -
MNXR3044_i: L-Homoserine:NAD+ oxidoreductase | H(+) + NADH(2-) + L-aspartate 4-semialdehyde <-> L-homoserine zwitterion + NAD(+) | intracellular | 1.1.1.3 | llmg_1332 | -
MNXR3045_i: L-homoserine:NADP+ oxidoreductase | H(+) + L-aspartate 4-semialdehyde + NADPH <-> L-homoserine zwitterion + NADP(+) | intracellular | 1.1.1.3 | llmg_1332 | -
MNXR3051_i: Succinyl-CoA:L-homoserine O-succinyltransferase | CoA + O-succinyl-L-homoserinate(1-) <-> L-homoserine zwitterion + succinyl-CoA(5-) | intracellular | 2.3.1.46 | llmg_2182 | -
MNXR31849_i: 3-Mercaptolactate:NAD+ oxidoreductase | H(+) + NADH(2-) + 3-mercaptopyruvate <-> NAD(+) + 3-Mercaptolactate | intracellular | 1.1.1.27 | llmg_0392 or llmg_1120 or llmg_1429 | -
MNXR55735_i: Methylthioadenosine methylthioribohydrolase | adenine + 5-S-methyl-5-thio-alpha-D-ribofuranose <-> 5'-S-methyl-5'-thioadenosine + H2O | intracellular | 3.2.2.16, 3.2.2.9 | llmg_2073 | -
MNXR1361_i: L-cystathionine L-homocysteine-lyase (deaminating; pyruvate-forming) | H2O + L-cystathionine dizwitterion <-> homocysteine zwitterion + NH4(+) + pyruvate | intracellular | 4.4.1.8 | llmg_1776 | -
MNXR7613_i: 5-Methyltetrahydropteroyltri-L-glutamate:L-homocysteine S-methyltransferase | homocysteine zwitterion + 5-methyltetrahydropteroyltri-L-glutamate(4-) <-> tetrahydropteroyltri-L-glutamate(4-) + L-methionine zwitterion | intracellular | 2.1.1.14 | llmg_1225 or llmg_1849 | -
MNXR3487_i: ATP:L-methionine S-adenosyltransferase | H2O + ATP + L-methionine zwitterion <-> diphosphate(3-) + S-adenosyl-L-methionine + phosphate | intracellular | 2.5.1.6 | llmg_2160 | -
MNXR2929_i: S-Adenosyl-L-methionine:L-homocysteine S-methyltransferase | H(+) + S-adenosyl-L-homocysteine + L-methionine zwitterion <-> homocysteine zwitterion + S-adenosyl-L-methionine | intracellular | 2.1.1.-, 2.1.1.10 | llmg_1225 or llmg_1849 | -
MNXR4623_i: S-(5-deoxy-D-ribos-5-yl)-L-homocysteine homocysteine-lyase [(4S)-4,5-dihydroxypentan-2,3-dione-forming] | homocysteine zwitterion + (S)-4,5-dihydroxypentane-2,3-dione <-> S-(5-deoxy-D-ribos-5-yl)-L-homocysteine zwitterion | intracellular | 4.4.1.21 | llmg_0273 | -
MNXR579_i: S-Adenosyl-L-homocysteine homocysteinylribohydrolase | adenine + S-(5-deoxy-D-ribos-5-yl)-L-homocysteine zwitterion <-> S-adenosyl-L-homocysteine + H2O | intracellular | 3.2.2.9 | llmg_2073 | -
MNXR32404_i: O4-succinyl-L-homoserine:hydrogen sulfide S-(3-amino-3-carboxypropyl)transferase | O-succinyl-L-homoserinate(1-) + hydrogen sulfide <-> homocysteine zwitterion + succinate(2-) | intracellular | 2.5.1.-, 2.5.1.48, 4.2.99.9 | llmg_2181 | -
MNXR14935_i: O-acetyl-L-homoserine acetate-lyase (L-homocysteine forming) | H(+) + thioredoxin + trioxidosulfanidosulfate(1-) + O-acetyl-L-homoserine zwitterion <-> homocysteine zwitterion + thioredoxin disulfide + acetate + HSO(3)(-) | intracellular | 2.5.1.49 | llmg_2181 or llmg_0091 | -
MNXR30965_i: O3-acetyl-L-serine:hydrogen-sulfide 2-amino-2-carboxyethyltransferase | acetate + L-cysteine zwitterion <-> O-acetyl-L-serine zwitterion + hydrogen sulfide | intracellular | 2.5.1.47, 2.5.1.49, 2.5.1.65, 4.2.99.8 | llmg_0508 or llmg_1775 | -
MNXR4808_i: acetyl-CoA:L-serine O-acetyltransferase | CoA + O-acetyl-L-serine zwitterion <-> acetyl-CoA(4-) + L-serine | intracellular | 2.3.1.30 | llmg_2042 | -
MNXR4815_i: L-Serine hydro-lyase | 2-aminoacrylic acid + H2O <-> L-serine | intracellular | 4.3.1.17 | llmg_1732 or llmg_1733 | -
MNXR32753_i: L-Cysteine hydrogen-sulfide-lyase (deaminating; pyruvate-forming) | H2O + L-cysteine zwitterion <-> H(+) + NH4(+) + pyruvate + hydrogen sulfide | intracellular | 4.1.99.1, 4.4.1.1, 4.4.1.8 | llmg_1776 | -
MNXR30666_i: O-acetyl-L-homoserine:hydrogen sulfide S-(3-amino-3-carboxypropyl)transferase | O-acetyl-L-homoserine zwitterion + hydrogen sulfide <-> homocysteine zwitterion + acetate | intracellular | 2.5.1.49, 4.2.99.10, 4.2.99.8 | llmg_0091 or llmg_2181 | -
MNXR3488_i: O-Acetyl-L-homoserine succinate-lyase (adding cysteine) | H(+) + acetate + L-cystathionine dizwitterion <-> L-cysteine zwitterion + O-acetyl-L-homoserine zwitterion | intracellular | 2.5.1.48, 2.5.1.49, 4.2.99.9 | llmg_2181 | -
MNXR4843_i: O-Succinyl-L-homoserine succinate-lyase (adding cysteine) | H(+) + succinate(2-) + L-cystathionine dizwitterion <-> L-cysteine zwitterion + O-succinyl-L-homoserinate(1-) | intracellular | 2.5.1.48, 4.2.99.9 | llmg_2181 | -
MNXR4845_i: O-Succinyl-L-homoserine succinate-lyase (deaminating; 2-oxobutanoate-forming) | H(+) + H2O + O-succinyl-L-homoserinate(1-) <-> 2 H(+) + NH4(+) + 2-oxobutanoate + succinate(2-) | intracellular | 2.5.1.48, 4.2.99.9 | llmg_2181 | -
MNXR1351_i: L-Cystine L-Cysteine-lyase (deaminating) | H2O + L-cystine zwitterion <-> NH4(+) + pyruvate + 3-disulfanyl-L-alanine zwitterion | intracellular | 4.4.1.1, 4.4.1.8 | llmg_1776 | -
MNXR3495_i: 5-Methyltetrahydrofolate:L-homocysteine S-methyltransferase | L-methionine zwitterion + (6S)-5,6,7,8-tetrahydrofolate <-> homocysteine zwitterion + 5-methyltetrahydrofolate(2-) | intracellular | 2.1.1.13, 2.1.1.14 | llmg_1225 or llmg_1849 | -
MNXR949_i: Trimethylaminoacetate:L-homosysteine S-methyltransferase | homocysteine zwitterion + betaine <-> N,N-dimethylglycine zwitterion + L-methionine zwitterion | intracellular | 2.1.1.5 | llmg_1225 or llmg_1849 | -

Genes: llmg_1820, llmg_0871, llmg_1332, llmg_2073, llmg_1776, llmg_1225, llmg_1849, llmg_2160, llmg_0273, llmg_2181, llmg_0508, llmg_1775, llmg_2042, llmg_1732, llmg_1733, llmg_0392, llmg_1120, llmg_1429, llmg_2182, llmg_0091